Bacteroides cellulosilyticus DSM 14838 (cgj-tang/MAMBO_MCMC_run): Vitamins and Cofactor Biosynthesis
Organism: Bacteroides cellulosilyticus DSM 14838
8 reactions and 7 genes.
The model file names no subsystems; reactions are grouped by the subsystem or pathway that their identifiers have in BiGG, VMH, KEGG or MetaCyc, so a group may be only a fragment of its pathway.

1. adenosylcobinamide-phosphate synthase (ADCPS1), EC 6.3.1.10
   adenosyl-cobyric acid + 1-Aminopropan-2-ol + ATP => Adenosyl cobinamide + ADP + H+ + phosphate  (cytosol)
   Genes: 0000000.0.peg.4098 [g54]

2. adenosylcobinamide-phosphate synthase (ADCPS2), EC 6.3.1.10
   adenosyl-cobyric acid + D-1-Aminopropan-2-ol O-phosphate + ATP => Adenosyl cobinamide phosphate + ADP + H+ + phosphate  (cytosol)
   Genes: 0000000.0.peg.4098 [g54]

3. precorrin-4 C11-methyltransferase (CPC4MT), EC 2.1.1.133
   S-Adenosyl-L-methionine + cobalt-precorrin 4 => S-Adenosyl-L-homocysteine + cobalt-precorrin 5 + H+  (cytosol)
   Genes: 537012.5.peg.4071 [g219]

4. precorrin-5 C1-methyltransferase (CPC5MT), EC 2.1.1.-
   S-Adenosyl-L-methionine + cobalt-precorrin 5 + H2O => acetaldehyde + S-Adenosyl-L-homocysteine + cobalt-precorrin 6 + H+  (cytosol)
   Genes: 0000000.0.peg.4067 [g220]

5. precorrin-6Y C5,15-methyltransferase (decarboxylating) (CPC6MT), EC 2.1.1.132
   2 S-Adenosyl-L-methionine + cobalt-dihydro-precorrin 6 => 2 S-Adenosyl-L-homocysteine + CO2 + cobalt-precorrin 8 + H+  (cytosol)
   Genes: 0000000.0.peg.4070 [g221]

6. precorrin-8X methylmutase (CPC8MM), EC 5.4.1.2
   cobalt-precorrin 8 <=> Cobyrinate  (cytosol)
   Genes: 0000000.0.peg.4071 [g218]

7. Cob(II)yrinate a,c-diamide synthase (glutamine-hydrolysing) (CYRDAS), EC 6.3.1.-
   2 ATP + Cobyrinate + 2 L-glutamine + H2O => 2 ADP + Cob(II)yrinate a,c diamide + 2 L-glutamate(1-) + H+ + Diphosphate  (cytosol)
   Genes: 0000000.0.peg.4091 [g227]

8. cob(II)yrinic acid a,c-diamide reductase (CYRDAR), EC 1.16.8.1
   2 Cob(II)yrinate a,c diamide + NADH => 2 Cob(I)yrinate a,c diamide + H+ + NAD+  (cytosol)
   Genes: 537012.5.peg.4091 [g226]

Genes: 0000000.0.peg.4098, 537012.5.peg.4071, 0000000.0.peg.4067, 0000000.0.peg.4070, 0000000.0.peg.4071, 537012.5.peg.4091, 0000000.0.peg.4091